# Cardiolipin Biosynthesis CL(18:1(9Z)/18:0/18:4(6Z,9Z,12Z,15Z)/18:2(9Z,12Z)) (SMP0652598)

Organism: Rattus norvegicus
Category: Metabolite Pathway / Metabolic
Propagated by homology from SMP0214480

## Summary
Cardiolipin (CL) is an important component of the inner mitochondrial membrane where it constitutes about 20% of the total lipid composition. It is essential for the optimal function of numerous enzymes that are involved in mitochondrial energy metabolism (Wikipedia). Cardiolipin biosynthesis occurs mainly in the mitochondria, but there also exists an alternative synthesis route for CDP-diacylglycerol that takes place in the endoplasmic reticulum. This second route may supplement this pathway. All membrane-localized enzymes are coloured dark green in the image. First, dihydroxyacetone phosphate (or glycerone phosphate) from glycolysis is used by the cytosolic enzyme glycerol-3-phosphate dehydrogenase [NAD(+)] to synthesize sn-glycerol 3-phosphate. Second, the mitochondrial outer membrane enzyme glycerol-3-phosphate acyltransferase esterifies an acyl-group to the sn-1 position of sn-glycerol 3-phosphate to form 1-acyl-sn-glycerol 3-phosphate (lysophosphatidic acid or LPA). Third, the enzyme 1-acyl-sn-glycerol-3-phosphate acyltransferase converts LPA into phosphatidic acid (PA or 1,2-diacyl-sn-glycerol 3-phosphate) by esterifying an acyl-group to the sn-2 position of the glycerol backbone. PA is then transferred to the inner mitochondrial membrane to continue cardiolipin synthesis. Fourth, magnesium-dependent phosphatidate cytidylyltransferase catalyzes the conversion of PA into CDP-diacylglycerol. Fifth, CDP-diacylglycerol--glycerol-3-phosphate 3-phosphatidyltransferase synthesizes phosphatidylglycerophosphate (PGP). Sixth, phosphatidylglycerophosphatase and protein-tyrosine phosphatase dephosphorylates PGP to form phosphatidylglycerol (PG). Last, cardiolipin synthase catalyzes the synthesis of cardiolipin by transferring a phosphatidyl group from a second CDP-diacylglycerol to PG. It requires a divalent metal cation cofactor.

## References
PMID 15057822, PMID 22673903, PMID 15489334, PMID 15632090